Cardiolipin Biosynthesis CL(18:0/14:0/22:5(4Z,7Z,10Z,13Z,16Z)/16:0) (SMP0289357)

Organism: Mus musculus
Category: Metabolite Pathway / Metabolic

Summary
Cardiolipin (CL) is an important component of the inner mitochondrial membrane where it constitutes about 20% of the total lipid composition. It is essential for the optimal function of numerous enzymes that are involved in mitochondrial energy metabolism (Wikipedia). Cardiolipin biosynthesis occurs mainly in the mitochondria, but there also exists an alternative synthesis route for CDP-diacylglycerol that takes place in the endoplasmic reticulum. This second route may supplement this pathway. All membrane-localized enzymes are coloured dark green in the image. First, dihydroxyacetone phosphate (or glycerone phosphate) from glycolysis is used by the cytosolic enzyme glycerol-3-phosphate dehydrogenase [NAD(+)] to synthesize sn-glycerol 3-phosphate. Second, the mitochondrial outer membrane enzyme glycerol-3-phosphate acyltransferase esterifies an acyl-group to the sn-1 position of sn-glycerol 3-phosphate to form 1-acyl-sn-glycerol 3-phosphate (lysophosphatidic acid or LPA). Third, the enzyme 1-acyl-sn-glycerol-3-phosphate acyltransferase converts LPA into phosphatidic acid (PA or 1,2-diacyl-sn-glycerol 3-phosphate) by esterifying an acyl-group to the sn-2 position of the glycerol backbone. PA is then transferred to the inner mitochondrial membrane to continue cardiolipin synthesis. Fourth, magnesium-dependent phosphatidate cytidylyltransferase catalyzes the conversion of PA into CDP-diacylglycerol. Fifth, CDP-diacylglycerol--glycerol-3-phosphate 3-phosphatidyltransferase synthesizes phosphatidylglycerophosphate (PGP). Sixth, phosphatidylglycerophosphatase and protein-tyrosine phosphatase dephosphorylates PGP to form phosphatidylglycerol (PG). Last, cardiolipin synthase catalyzes the synthesis of cardiolipin by transferring a phosphatidyl group from a second CDP-diacylglycerol to PG. It requires a divalent metal cation cofactor.

References
PMID 3027100, PMID 3755721, PMID 3015943, PMID 1721057, PMID 16682971, PMID 16141072